One subsystem of Path2Models BMID000000140380, a genome-scale metabolic model of Prochlorococcus marinus (strain MIT 9211): 10 reactions and 7 genes.
The model assigns no subsystems; reactions are grouped by the KEGG pathway of their KEGG reaction, so a group may be only a fragment of its pathway. Arrows are two-way because the pipeline did not curate directions.

1. D-fructose-1,6-bisphosphate D-glyceraldehyde-3-phosphate-lyase (glycerone-phosphate-forming), EC 4.1.2.13
   D-fructofuranose 1,6-bisphosphate(4-) ⇌ D-glyceraldehyde 3-phosphate + glycerone phosphate  (intracellular)
   Genes: P9211_09801

2. D-glyceraldehyde-3-phosphate aldose-ketose-isomerase, EC 5.3.1.1
   glycerone phosphate ⇌ D-glyceraldehyde 3-phosphate  (intracellular)
   Genes: P9211_09381

3. D-Fructose 1-phosphate D-glyceraldehyde-3-phosphate-lyase, EC 4.1.2.13
   D-glyceraldehyde + glycerone phosphate ⇌ D-fructofuranose 1-phosphate(2-)  (intracellular)
   Genes: P9211_09801

4. D-Fructose-1,6-bisphosphate 1-phosphohydrolase, EC 3.1.3.11
   H2O + D-fructofuranose 1,6-bisphosphate(4-) ⇌ beta-D-fructofuranose 6-phosphate(2-) + phosphate  (intracellular)
   Genes: P9211_09951

5. ATP:D-fructose 6-phosphotransferase, EC 2.7.1.1, 2.7.1.4
   H(+) + ADP + beta-D-fructofuranose 6-phosphate(2-) ⇌ beta-D-fructofuranose + ATP  (intracellular)
   Genes: P9211_17531

6. ATP:D-fructose-6-phosphate 1-phosphotransferase, EC 2.7.1.11
   H(+) + D-fructofuranose 1,6-bisphosphate(4-) + ADP ⇌ ATP + beta-D-fructofuranose 6-phosphate(2-)  (intracellular)
   Genes: P9211_09951

7. diphosphate:D-fructose-6-phosphate 1-phosphotransferase, EC 2.7.1.90
   H(+) + D-fructofuranose 1,6-bisphosphate(4-) + phosphate ⇌ diphosphate(3-) + beta-D-fructofuranose 6-phosphate(2-)  (intracellular)
   Genes: P9211_09951

8. GTP:alpha-D-mannose-1-phosphate guanylyltransferase, EC 2.7.7.13
   H(+) + GTP + alpha-D-mannose 1-phosphate(2-) ⇌ diphosphate(3-) + GDP-alpha-D-mannose  (intracellular)
   Genes: P9211_01681 or P9211_17301

9. GDP:D-mannose-1-phosphate guanylyltransferase, EC 2.7.7.22
   H(+) + GDP-alpha-D-mannose + phosphate ⇌ H(+) + GDP(2-) + alpha-D-mannose 1-phosphate(2-)  (intracellular)
   Genes: P9211_01681 or P9211_17301

10. alpha-D-mannosyl-3-phosphoglycerate phosphohydrolase, EC 3.1.3.70
   2-(alpha-D-mannosyl)-D-glycerate + phosphate ⇌ 2-(alpha-D-mannosyl)-3-phosphonatoglycerate(3-) + H2O  (intracellular)
   Genes: P9211_06761

Subsystem: Fructose and mannose metabolism